Eicosanoid metabolism in Homo sapiens
Subsystem of blankName (QuantitativeBiology/ai-hackathon-humangem), a genome-scale metabolic model of Homo sapiens. It holds 60 reactions and 42 genes.

- arachidonate + O2 -> 12(R)-HPETE in the cytosol. Arachidonate: oxygen 12-oxidoreductase (EC 1.13.11.-), encoded by ALOX12B.
- (13E)-11alpha-hydroxy-9,15-dioxoprost-13-enoate + H+ + NADPH <-> NADP+ + prostaglandin E1 in the cytosol. (13E)-(15S)-11alpha,15-dihydroxy-9-oxoprost-13-enoate:NADP+ 15-oxidoreductase, encoded by DHRS4 or CBR1 or CBR3.
- H2O + leukotriene C4 <-> glycine + leukotriene F4 in the cytosol. MAR08547, no gene assigned.
- H2O + LTD4 <-> glycine + leukotriene E4 in the cytosol. MAR08552, no gene assigned.
- H2O + leukotriene F4 <-> glutamate + leukotriene E4 in the cytosol. MAR08549, no gene assigned.
- GSH + leukotriene A4 -> leukotriene C4 in the endoplasmic reticulum. (7E,9E,11Z,14Z)-(5S,6S)-5,6-Epoxyicosa-7,9,11,14-tetraenoate:glutathione leukotriene-transferase (epoxide-ring-opening) (EC 4.4.1.20), encoded by LTC4S.
- H2O + leukotriene C4 <-> glutamate + LTD4 in the endoplasmic reticulum. leukotriene-C4 hydrolase (EC 2.3.2.2), encoded by GGT5 or GGT1 or GGTLC2 or GGT7 or GGTLC1 or GGT6.
- arachidonate + H+ + NADPH + O2 -> 12-hydroxy-arachidonate + H2O + NADP+ in the endoplasmic reticulum. MAR08554 (EC 1.14.14.1), encoded by CYP2F1.
- arachidonate + H+ + NADPH + O2 -> 18-hydroxy-arachidonate + H2O + NADP+ in the endoplasmic reticulum. MAR08555 (EC 1.14.14.1), encoded by CYP4F8.
- arachidonate + H+ + NADPH + O2 -> 10-HETE + H2O + NADP+ in the endoplasmic reticulum. MAR08556 (EC 1.14.14.1), encoded by CYP4F12.
- arachidonate + H+ + NADPH + 2 O2 -> H2O + NADP+ + prostaglandin H2 in the cytosol. MAR08557 (EC 1.14.99.1), encoded by PTGS2 or PTGS1.
- arachidonate + H+ + NADPH + 2 O2 -> H2O + NADP+ + prostaglandin H2 in the endoplasmic reticulum. MAR08558 (EC 1.14.99.1), encoded by PTGS2 or PTGS1.
- prostaglandin D2 <-> prostaglandin H2 in the endoplasmic reticulum. (5Z,13E)-(15S)-9alpha,11alpha-epidioxy-15-hydroxyprosta-5,13- dienoate D-isomerase (EC 5.3.99.2), encoded by PTGDS or HPGDS.
- prostaglandin E2 <-> prostaglandin H2 in the endoplasmic reticulum. (5Z,13E)-(15S)-9alpha,11alpha-epidioxy-15-hydroxyprosta-5,13- dienoate E-isomerase (EC 5.3.99.3), encoded by PTGES3 or PTGES2 or PTGES.
- 20-OH-LTB4 + O2 -> 20-COOH-LTB4 + H+ + H2O in the endoplasmic reticulum. MAR08561, no gene assigned.
- 20-OH-LTB4 + NADPH + 1.5 O2 -> 20-COOH-LTB4 + 2 H2O + NADP+ in the endoplasmic reticulum. Cytochrome P450 Leukotriene B4, no gene assigned. PMID 11160764, 2172735, 3001504.
- H2O + 1-lyso-2-arachidonoyl-phosphatidate <-> Pi + 2-arachidonoylglycerol in the Golgi apparatus. Phosphatidate Phosphatase (EC 3.1.3.4), encoded by PLPP3. PMID 11641243.
- H2O + 1-lyso-2-arachidonoyl-phosphatidate <-> Pi + 2-arachidonoylglycerol in the endoplasmic reticulum. Phosphatidate Phosphatase (EC 3.1.3.4), encoded by PLPP3. PMID 11641243.
- O2 + 2-arachidonoylglycerol -> 12-hydroperoxyeicosatetraenoate-glyceryl-ester in the endoplasmic reticulum. Prostaglandin-Endoperoxide Synthase (EC 1.14.99.1), encoded by PTGS2 or PTGS1. PMID 12244105.
- prostaglandin E2 <-> H2O + prostaglandin A2 in the mitochondria. MAR03016, no gene assigned. PMID 10200320, 234423.
- GSH + prostaglandin A2 <-> S-(PGA2)-glutathione in the mitochondria. Glutathione Transferase (EC 2.5.1.18), encoded by MGST1 or GSTZ1 or GSTK1. PMID 9755286.
- 6,7-dihydro-5-oxo-12-epi-LTB4 + ATP + CoA -> 5-oxo-12(R)-hydroxy-eicosa-(8E,10E,14Z)-trienoyl-CoA + AMP + PPi in the mitochondria. Long-Chain-Fatty-Acid- Coenzyme A Ligase (EC 6.2.1.3), encoded by ACSL4 or ACSL3 or ACSL1 or ACSL6 or ACSL5. PMID 9784915.
- 6,7-dihydro-5-oxo-12-epi-LTB4 + ATP + CoA -> 5-oxo-12(R)-hydroxy-eicosa-(8E,10E,14Z)-trienoyl-CoA + AMP + PPi in the endoplasmic reticulum. Long-Chain-Fatty-Acid- Coenzyme A Ligase (EC 6.2.1.3), encoded by ACSL4 or ACSL3 or SLC27A2 or ACSL1 or ACSL6 or ACSL5. PMID 9784915.
- 6,7-dihydro-5-oxo-12-epi-LTB4 + ATP + CoA -> 5-oxo-12(R)-hydroxy-eicosa-(8E,10E,14Z)-trienoyl-CoA + AMP + PPi in the peroxisome. Long-Chain-Fatty-Acid- Coenzyme A Ligase (EC 6.2.1.3), encoded by ACSL4 or ACSL3 or SLC27A2 or ACSL1 or ACSL6 or ACSL5. PMID 9784915.
- NAD+ + 3(S),12(R)-dihydroxy-5-oxo-eicosa-(8E,10E,14Z)-trienoyl-CoA <-> H+ + NADH + 3,5-dioxo-12(R)-hydroxy-eicosa-(8E,10E,14Z)-trienoyl-CoA in the cytosol. 3-Hydroxyacyl Coenzyme A Dehydrogenase (EC 1.1.1.35), encoded by HSD17B10. PMID 7649996.
- H2O + 3-oxo-10(R)-hydroxy-octadeca-(6E,8E,12Z)-trienoyl-CoA <-> 3-oxo-10(R)-hydroxy-octadeca-(6E,8E,12Z)-trienoate + CoA + H+ in the cytosol. Palmitoyl Coenzyme A Hydrolase (EC 3.1.2.2), encoded by BAAT or ACOT1 or ACOT6. PMID 11673457.
- NAD+ + 3(S),12(S)-dihydroxy-5-oxo-eicosa-(8E,10E,14Z)-trienoyl-CoA <-> H+ + NADH + 3,5-dioxo-12(S)-hydroxy-eicosa-(8E,10E,14Z)-trienoyl-CoA in the cytosol. 3-Hydroxyacyl Coenzyme A Dehydrogenase (EC 1.1.1.35), encoded by HSD17B10. PMID 7649996.
- H2O + 3-oxo-10(S)-hydroxy-octadeca-(6E,8E,12Z)-trienoyl-CoA <-> 3-oxo-10(S)-hydroxy-octadeca-(6E,8E,12Z)-trienoate + CoA + H+ in the cytosol. Palmitoyl Coenzyme A Hydrolase (EC 3.1.2.2), encoded by BAAT or ACOT1 or ACOT6. PMID 11673457.
- prostaglandin J2 <-> delta-12-prostaglandin J2 in the mitochondria. MAR03834 (EC 1.5.1.29), no gene assigned. PMID 11786541, 8521498.
- GSH + delta-12-prostaglandin J2 <-> S-(9-deoxy-delta9,12-PGD2)-glutathione in the mitochondria. Glutathione Transferase (EC 2.5.1.18), encoded by MGST1 or GSTZ1 or GSTK1. PMID 9755286.
- prostaglandin J2 <-> delta-12-prostaglandin J2 in the endoplasmic reticulum. MAR03836, no gene assigned. PMID 11786541, 8521498.
- delta-12-prostaglandin J2 + GSH <-> S-(9-deoxy-delta9,12-PGD2)-glutathione in the endoplasmic reticulum. Glutathione Transferase (EC 2.5.1.18), encoded by MGST1 or MGST2 or MGST3. PMID 9755286.
- 10,11-dihydro-12-epi-LTB4 + H+ + NADPH + O2 -> 20-OH-10,11-dihydro-LTB4 + H2O + NADP+ in the cytosol. Leukotriene-B4 20-Monooxygenase (EC 1.14.13.30), no gene assigned. PMID 8244977, 9862787.
- H+ + NADPH + O2 + 10,11-dihydro-12-epi-LTB4 -> 20-OH-10,11-dihydro-LTB4 + H2O + NADP+ in the endoplasmic reticulum. Leukotriene-B4 20-Monooxygenase (EC 1.14.13.30), encoded by CYP4F22 or CYP4F2 or CYP4F3. PMID 8244977, 9862787.
- H2O + 3(S),10(R)-OH-octadeca-6-trans-4,12-cis-trienoyl-CoA <-> CoA + H+ + 3(S),10(R)-OH-octadeca-6-trans-4,12-cis-trienoate in the cytosol. Palmitoyl Coenzyme A Hydrolase (EC 3.1.2.2), encoded by BAAT or ACOT1 or ACOT6. PMID 11673457.
- 10,11-dihydro-12-epi-LTB4 + ATP + CoA -> 10,11-dihydro-LTB4-CoA + AMP + PPi in the mitochondria. Long-Chain-Fatty-Acid- Coenzyme A Ligase (EC 6.2.1.3), encoded by ACSL4 or ACSL3 or ACSL1 or ACSL6 or ACSL5. PMID 9784915.
- ATP + CoA + 10,11-dihydro-12-epi-LTB4 -> 10,11-dihydro-LTB4-CoA + AMP + PPi in the endoplasmic reticulum. Long-Chain-Fatty-Acid- Coenzyme A Ligase (EC 6.2.1.3), encoded by ACSL4 or ACSL3 or SLC27A2 or ACSL1 or ACSL6 or ACSL5. PMID 9784915.
- 10,11-dihydro-12-epi-LTB4 + ATP + CoA -> 10,11-dihydro-LTB4-CoA + AMP + PPi in the peroxisome. Long-Chain-Fatty-Acid- Coenzyme A Ligase (EC 6.2.1.3), encoded by ACSL4 or ACSL3 or SLC27A2 or ACSL1 or ACSL6 or ACSL5. PMID 9784915.
- NAD+ + 3(S),5(S),12(R)-trihydroxy-eicosa-8-trans-6,14-cis-trienoyl-CoA <-> H+ + NADH + 3-oxo-5(S),12(R)-dihydroxy-eicosa-8-trans-6,14-cis-trienoyl-CoA in the cytosol. 3-Hydroxyacyl Coenzyme A Dehydrogenase (EC 1.1.1.35), encoded by HSD17B10. PMID 11368003, 9862787.
- 3 arachidonate + 5 H+ + 5 O2- -> 3 9-peroxy-(5Z,7E,11Z,14Z)-eicosatetraenoate + 4 H2O in the cytosol. MAR03878, no gene assigned. PMID 2123555.
- 3 arachidonate + 5 H+ + 5 O2- -> 3 12-peroxy-(5Z,8Z,10E,14Z)-eicosatetraenoate + 4 H2O in the cytosol. MAR03880, no gene assigned. PMID 2123555.
- 4 arachidonate + 5 O2 -> 4 8-peroxy-(5Z,9E,11Z,14Z)-eicosatetraenoate + 2 H2O in the cytosol. MAR03882, no gene assigned. PMID 2123555.
- 3 arachidonate + 5 H+ + 5 O2- -> 3 11-peroxy-(5Z,8Z,12E,14Z)-eicosatetraenoate + 4 H2O in the cytosol. MAR03884, no gene assigned. PMID 2123555.
- 15(S)-HPETE <-> 15(S)-HEPE + H2O in the cytosol. MAR03898 (EC 3.1.2.2), no gene assigned. PMID 11034610.
- O2 + (18R)-HEPE -> H2O + 5,6-epoxy,(18R)-HEPE in the nucleus. Arachidonate 5-Lipoxygenase (EC 1.13.11.34), encoded by ALOX5. PMID 11034610.
- GSH + 9-deoxy-delta12-PGD2 <-> S-(9-deoxy-delta12-PGD2)-glutathione in the mitochondria. Glutathione Transferase (EC 2.5.1.18), encoded by MGST1 or GSTZ1 or GSTK1. PMID 9755286.
- GSH + prostaglandin J2 <-> S-(PGJ2)-glutathione in the mitochondria. Glutathione Transferase (EC 2.5.1.18), encoded by MGST1 or GSTZ1 or GSTK1. PMID 9755286.
- GSH + prostaglandin J2 <-> S-(PGJ2)-glutathione in the endoplasmic reticulum. Glutathione Transferase (EC 2.5.1.18), encoded by MGST1 or MGST2 or MGST3. PMID 9755286.
- 2 H+ + prostaglandin D2 <-> H2O + 9-deoxy-delta12-PGD2 in the endoplasmic reticulum. MAR03962 (EC 1.13.11.34), no gene assigned. PMID 9755286.
- GSH + 9-deoxy-delta12-PGD2 <-> S-(9-deoxy-delta12-PGD2)-glutathione in the endoplasmic reticulum. Glutathione Transferase (EC 2.5.1.18), encoded by MGST1 or MGST2 or MGST3. PMID 9755286.
- GSH + prostaglandin A2 <-> S-(PGA2)-glutathione in the endoplasmic reticulum. Glutathione Transferase (EC 2.5.1.18), encoded by MGST1 or MGST2 or MGST3. PMID 9755286.
- GSH + prostaglandin A1 <-> S-(PGA1)-glutathione in the mitochondria. Glutathione Transferase (EC 2.5.1.18), encoded by MGST1 or GSTZ1 or GSTK1. PMID 9755286.
- GSH + prostaglandin A1 <-> S-(PGA1)-glutathione in the endoplasmic reticulum. Glutathione Transferase (EC 2.5.1.18), encoded by MGST1 or MGST2 or MGST3. PMID 9755286.
- H2O + 18-CoA-18-oxo-dinor-LTB4 <-> CoA + H+ + omega-carboxy-trinor-LTB4 in the cytosol. Palmitoyl Coenzyme A Hydrolase (EC 3.1.2.2), encoded by BAAT or ACOT1 or ACOT6. PMID 11673457.
- NAD+ + 20-CoA-20-oxo-18r-hydroxy-LTB4 <-> H+ + NADH + 18,20-dioxo-20-CoA-LTB4 in the cytosol. 3-Hydroxyacyl Coenzyme A Dehydrogenase (EC 1.1.1.35), encoded by HSD17B10. PMID 12054595.
- prostaglandin H1 <-> prostaglandin E1 in the nucleus. Prostaglandin-E Synthase (EC 5.3.99.3), encoded by PTGES3. PMID 9115911, 9732298.
- H+ + NADPH + 12-oxo-20-carboxy-LTB4 <-> NADP+ + 12-oxo-10,11-dihydro-20-COOH-LTB4 in the mitochondria. Carbonyl Reductase (NADPH) (EC 1.1.1.184), encoded by DHRS4. PMID 8244977, 9862787.
- H+ + NADPH + 12-oxo-20-carboxy-LTB4 <-> NADP+ + 12-oxo-10,11-dihydro-20-COOH-LTB4 in the peroxisome. Carbonyl Reductase (NADPH) (EC 1.1.1.184), encoded by DHRS4. PMID 8244977, 9862787.
- NAD+ + prostaglandin F2alpha <-> H+ + NADH + 15-Keto-Prostaglandin F2A in the cytosol. Formation of 15-Keto-Prostaglandin F2A (EC 1.1.1.141, 1.1.1.196), encoded by HPGD. PMID 21962087.
- H2O + thromboxane A2 <-> thromboxane B2 in the cytosol. Formation of Thromboxane B2, no gene assigned. PMID 21962087.